A KEGG organism pathway
Organism: Streptomyces sp. TN58 (Prokaryotes > Bacteria > Actinomycetota > Streptomyces)
Derived from the reference map by orthology, which does not show that the pathway is active here.

[Reaction sequence 1 (genes listed for only part of it)]
(1) Acetyl-CoA <=> Malonyl-CoA. ATP + Acetyl-CoA + HCO3- <=> ADP + Orthophosphate + Malonyl-CoA (R00742, EC 6.4.1.2). Catalysed by acetyl-CoA/propionyl-CoA/long-chain acyl-CoA carboxylase, biotin carboxylase, biotin carboxyl carrier protein: BSL84_20850.
(2) Malonyl-CoA => Malonyl-[acyl-carrier protein]. Malonyl-CoA + Acyl-carrier protein <=> CoA + Malonyl-[acyl-carrier protein] (R01626, EC 2.3.1.39). Catalysed by [acyl-carrier-protein] S-malonyltransferase: BSL84_10640, BSL84_20880.
(3) From the substrate of step 1: Acetyl-CoA => Acetyl-[acyl-carrier protein]. Reaction R01624. No gene is listed for this step.
(4) Acetyl-[acyl-carrier protein] + Malonyl-[acyl-carrier protein] => Acetoacetyl-[acp]. Acetyl-[acyl-carrier protein] + Malonyl-[acyl-carrier protein] <=> Acetoacetyl-[acp] + CO2 + Acyl-carrier protein (R04355, EC 2.3.1.179). Catalysed by 3-oxoacyl-[acyl-carrier-protein] synthase II: BSL84_04745, BSL84_10655, BSL84_14025, BSL84_14030, BSL84_20930.
* Alternative to steps 3-4: Acetyl-CoA + Malonyl-[acyl-carrier protein] => Acetoacetyl-[acp]. Acetyl-CoA + Malonyl-[acyl-carrier protein] <=> Acetoacetyl-[acp] + CoA + CO2 (R10707, EC 2.3.1.180). Catalysed by 3-oxoacyl-[acyl-carrier-protein] synthase III: BSL84_10645, BSL84_14110, BSL84_28115.

[Further reactions]
* Acetoacetyl-[acp] <=> (3R)-3-Hydroxybutanoyl-[acyl-carrier protein]. (3R)-3-Hydroxybutanoyl-[acyl-carrier protein] + NADP+ <=> Acetoacetyl-[acp] + NADPH + H+ (R04533, EC 1.1.1.100). Catalysed by 3-oxoacyl-[acyl-carrier protein] reductase: BSL84_05275, BSL84_07890, BSL84_08005, BSL84_08750, BSL84_14020, BSL84_24630, BSL84_27145.
* Butyryl-[acp] + Malonyl-[acyl-carrier protein] => 3-Oxohexanoyl-[acp]. Butyryl-[acp] + Malonyl-[acyl-carrier protein] <=> 3-Oxohexanoyl-[acp] + CO2 + Acyl-carrier protein (R04952, EC 2.3.1.179). Catalysed by 3-oxoacyl-[acyl-carrier-protein] synthase II: BSL84_04745, BSL84_10655, BSL84_14025, BSL84_14030, BSL84_20930.
* 3-Oxohexanoyl-[acp] <=> (3R)-3-Hydroxyhexanoyl-[acyl-carrier protein]. (3R)-3-Hydroxyhexanoyl-[acyl-carrier protein] + NADP+ <=> 3-Oxohexanoyl-[acp] + NADPH + H+ (R04953, EC 1.1.1.100). Catalysed by 3-oxoacyl-[acyl-carrier protein] reductase: BSL84_05275, BSL84_07890, BSL84_08005, BSL84_08750, BSL84_14020, BSL84_24630, BSL84_27145.
* Hexanoyl-[acp] + Malonyl-[acyl-carrier protein] => 3-Oxooctanoyl-[acp]. Hexanoyl-[acp] + Malonyl-[acyl-carrier protein] <=> 3-Oxooctanoyl-[acp] + CO2 + Acyl-carrier protein (R04957, EC 2.3.1.179). Catalysed by 3-oxoacyl-[acyl-carrier-protein] synthase II: BSL84_04745, BSL84_10655, BSL84_14025, BSL84_14030, BSL84_20930.
* 3-Oxooctanoyl-[acp] <=> (3R)-3-Hydroxyoctanoyl-[acyl-carrier protein]. (3R)-3-Hydroxyoctanoyl-[acyl-carrier protein] + NADP+ <=> 3-Oxooctanoyl-[acp] + NADPH + H+ (R04536, EC 1.1.1.100). Catalysed by 3-oxoacyl-[acyl-carrier protein] reductase: BSL84_05275, BSL84_07890, BSL84_08005, BSL84_08750, BSL84_14020, BSL84_24630, BSL84_27145.
* Octanoyl-[acp] + Malonyl-[acyl-carrier protein] => 3-Oxodecanoyl-[acp]. Octanoyl-[acp] + Malonyl-[acyl-carrier protein] <=> 3-Oxodecanoyl-[acp] + CO2 + Acyl-carrier protein (R04960, EC 2.3.1.179). Catalysed by 3-oxoacyl-[acyl-carrier-protein] synthase II: BSL84_04745, BSL84_10655, BSL84_14025, BSL84_14030, BSL84_20930.
* 3-Oxodecanoyl-[acp] <=> (3R)-3-Hydroxydecanoyl-[acyl-carrier protein]. (3R)-3-Hydroxydecanoyl-[acyl-carrier protein] + NADP+ <=> 3-Oxodecanoyl-[acp] + NADPH (R04534, EC 1.1.1.100). Catalysed by 3-oxoacyl-[acyl-carrier protein] reductase: BSL84_05275, BSL84_07890, BSL84_08005, BSL84_08750, BSL84_14020, BSL84_24630, BSL84_27145.
* Decanoyl-[acp] + Malonyl-[acyl-carrier protein] => 3-Oxododecanoyl-[acp]. Decanoyl-[acp] + Malonyl-[acyl-carrier protein] <=> 3-Oxododecanoyl-[acp] + CO2 + Acyl-carrier protein (R04963, EC 2.3.1.179). Catalysed by 3-oxoacyl-[acyl-carrier-protein] synthase II: BSL84_04745, BSL84_10655, BSL84_14025, BSL84_14030, BSL84_20930.
* 3-Oxododecanoyl-[acp] <=> (3R)-3-Hydroxydodecanoyl-[acyl-carrier protein]. (3R)-3-Hydroxydodecanoyl-[acyl-carrier protein] + NADP+ <=> 3-Oxododecanoyl-[acp] + NADPH + H+ (R04964, EC 1.1.1.100). Catalysed by 3-oxoacyl-[acyl-carrier protein] reductase: BSL84_05275, BSL84_07890, BSL84_08005, BSL84_08750, BSL84_14020, BSL84_24630, BSL84_27145.
* Dodecanoyl-[acyl-carrier protein] + Malonyl-[acyl-carrier protein] => 3-Oxotetradecanoyl-[acp]. Dodecanoyl-[acyl-carrier protein] + Malonyl-[acyl-carrier protein] <=> 3-Oxotetradecanoyl-[acp] + CO2 + Acyl-carrier protein (R04726, EC 2.3.1.179). Catalysed by 3-oxoacyl-[acyl-carrier-protein] synthase II: BSL84_04745, BSL84_10655, BSL84_14025, BSL84_14030, BSL84_20930.
* 3-Oxotetradecanoyl-[acp] <=> (3R)-3-Hydroxytetradecanoyl-[acyl-carrier protein]. (3R)-3-Hydroxytetradecanoyl-[acyl-carrier protein] + NADP+ <=> 3-Oxotetradecanoyl-[acp] + NADPH + H+ (R04566, EC 1.1.1.100). Catalysed by 3-oxoacyl-[acyl-carrier protein] reductase: BSL84_05275, BSL84_07890, BSL84_08005, BSL84_08750, BSL84_14020, BSL84_24630, BSL84_27145.
* Tetradecanoyl-[acp] + Malonyl-[acyl-carrier protein] => 3-Oxohexadecanoyl-[acp]. Tetradecanoyl-[acp] + Malonyl-[acyl-carrier protein] <=> 3-Oxohexadecanoyl-[acp] + CO2 + Acyl-carrier protein (R04968, EC 2.3.1.179). Catalysed by 3-oxoacyl-[acyl-carrier-protein] synthase II: BSL84_04745, BSL84_10655, BSL84_14025, BSL84_14030, BSL84_20930.
* 3-Oxohexadecanoyl-[acp] <=> (3R)-3-Hydroxypalmitoyl-[acyl-carrier protein]. (3R)-3-Hydroxypalmitoyl-[acyl-carrier protein] + NADP+ <=> 3-Oxohexadecanoyl-[acp] + NADPH + H+ (R04543, EC 1.1.1.100). Catalysed by 3-oxoacyl-[acyl-carrier protein] reductase: BSL84_05275, BSL84_07890, BSL84_08005, BSL84_08750, BSL84_14020, BSL84_24630, BSL84_27145.
* Hexadecanoic acid => Palmitoyl-CoA. ATP + Hexadecanoic acid + CoA <=> AMP + Palmitoyl-CoA + Diphosphate (R01280, EC 6.2.1.3). Catalysed by long-chain-fatty-acid---CoA ligase: BSL84_03275, BSL84_07265, BSL84_09375, BSL84_11150, BSL84_14090, BSL84_19425, BSL84_28085.
* Acyl-[acyl-carrier protein] + Malonyl-[acyl-carrier protein] => 3-Oxoacyl-[acyl-carrier protein]. Acyl-[acyl-carrier protein] + Malonyl-[acyl-carrier protein] <=> 3-Oxoacyl-[acyl-carrier protein] + CO2 + Acyl-carrier protein (R02768, EC 2.3.1.179). Catalysed by 3-oxoacyl-[acyl-carrier-protein] synthase II: BSL84_04745, BSL84_10655, BSL84_14025, BSL84_14030, BSL84_20930.
* 3-Oxoacyl-[acyl-carrier protein] <=> (3R)-3-Hydroxyacyl-[acyl-carrier protein]. (3R)-3-Hydroxyacyl-[acyl-carrier protein] + NADP+ <=> 3-Oxoacyl-[acyl-carrier protein] + NADPH + H+ (R02767, EC 1.1.1.100). Catalysed by 3-oxoacyl-[acyl-carrier protein] reductase: BSL84_05275, BSL84_07890, BSL84_08005, BSL84_08750, BSL84_14020, BSL84_24630, BSL84_27145.
* Hexadecanoyl-[acp] + Malonyl-[acyl-carrier protein] => 3-Oxostearoyl-[acp]. Hexadecanoyl-[acp] + Malonyl-[acyl-carrier protein] <=> 3-Oxostearoyl-[acp] + Acyl-carrier protein + CO2 (R07762, EC 2.3.1.179). Catalysed by 3-oxoacyl-[acyl-carrier-protein] synthase II: BSL84_04745, BSL84_10655, BSL84_14025, BSL84_14030, BSL84_20930.
* 3-Oxostearoyl-[acp] <=> (3R)-3-Hydroxyoctadecanoyl-[acyl-carrier protein]. 3-Oxostearoyl-[acp] + NADPH + H+ <=> (3R)-3-Hydroxyoctadecanoyl-[acyl-carrier protein] + NADP+ (R07763, EC 1.1.1.100). Catalysed by 3-oxoacyl-[acyl-carrier protein] reductase: BSL84_05275, BSL84_07890, BSL84_08005, BSL84_08750, BSL84_14020, BSL84_24630, BSL84_27145.
* Octadecanoyl-[acyl-carrier protein] => Oleoyl-[acyl-carrier protein]. Octadecanoyl-[acyl-carrier protein] + 2 Reduced ferredoxin + Oxygen + 2 H+ <=> Oleoyl-[acyl-carrier protein] + 2 Oxidized ferredoxin + 2 H2O (R03370, EC 1.14.19.2). Catalysed by acyl-[acyl-carrier protein] desaturase: BSL84_28250.
* Hexadecanoyl-[acp] => Hexadecenoyl-[acyl-carrier protein]. Hexadecanoyl-[acp] + 2 Reduced ferredoxin + Oxygen + 2 H+ <=> Hexadecenoyl-[acyl-carrier protein] + 2 Oxidized ferredoxin + 2 H2O (R08161, EC 1.14.19.2). Catalysed by acyl-[acyl-carrier protein] desaturase: BSL84_28250.
* Long-chain fatty acid => Long-chain acyl-CoA. ATP + Long-chain fatty acid + CoA <=> AMP + Diphosphate + Long-chain acyl-CoA (R00390, EC 6.2.1.3). Catalysed by long-chain-fatty-acid---CoA ligase: BSL84_03275, BSL84_07265, BSL84_09375, BSL84_11150, BSL84_14090, BSL84_19425, BSL84_28085.

[Other genes on the map]
* BSL84_04750: acyl carrier protein [K02078]
* BSL84_10650: acyl carrier protein [K02078]
* BSL84_14045: hypothetical protein [K02078]
* BSL84_20895: acyl carrier protein [K02078]
* BSL84_28860: hypothetical protein [K02078]

The pathway described above: Fatty acid biosynthesis - Streptomyces sp. TN58
KEGG pathway sttn00061
Class: Metabolism > Lipid metabolism

[Modules complete in this genome]
* beta-Oxidation, acyl-CoA synthesis (M00086)
